DatasetS2_GS_v3 (QCSB/FEM_GEM): Glycine and Serine Metabolism
Organism: Geobacter sulfurreducens PCA
4 reactions and 3 genes.
The model file names no subsystems; reactions are grouped by the subsystem or pathway that their identifiers have in BiGG, VMH, KEGG or MetaCyc, so a group may be only a fragment of its pathway.

1. phosphoglycerate dehydrogenase, EC 1.1.1.95
   NAD+ + 3-Phospho-D-glycerate → H+ + NADH + 3-Phosphohydroxypyruvate  (cytosol)
   Genes: GSU1198

2. phosphoserine transaminase, EC 2.6.1.52
   L-Glutamate + 3-Phosphohydroxypyruvate → 2-Oxoglutarate + O-Phospho-L-serine  (cytosol)
   Genes: GSU3260

3. phosphoserine phosphatase (L-serine), EC 3.1.3.3
   H2O + O-Phospho-L-serine → Phosphate + L-Serine  (cytosol)

4. L-serine deaminase, EC 4.3.1.15, 4.3.1.17, 4.3.1.19
   L-Serine → Pyruvate + Ammonium  (cytosol)
   Genes: GSU0486